GLYCOSYLPHOSPHATIDYLINOSITOL-ANCHOR BIOSYNTHESIS in an organism or community that the file does not name
Subsystem of reduced_model_S13 (LewisLabUCSD/iCHO3K), a genome-scale metabolic model of an organism or community that the file does not name. It holds 4 reactions and 5 genes.

reaction | equation | compartment | EC | gene rule | PMID
BMTer: B mannosyltransferase, endoplasmic reticulum | dolichyl phosphate d-mannose + (mannosyl),(phosphoethanolaminyl)-mannosyl-glucosylaminyl-acylphosphatidylinositol (b) → H+ + dolichyl phosphate(2-) + (dimannosyl),(phosphoethanolaminyl)-mannosyl-glucosylaminyl-acylphosphatidylinositol (h6) | endoplasmic reticulum | - | Pigb or Alg3 | -
GPIMTer: GlcN-acylPI mannosyltransferase, endoplasmic reticulum | dolichyl phosphate d-mannose + glucosaminyl-acylphosphatidylinositol → H+ + dolichyl phosphate(2-) + mannosyl-glucosaminyl-acylphosphatidylinositiol (h2) | endoplasmic reticulum | - | Pigm and Pigx | -
H2MTer: H2 mannosyltransferase, endoplasmic reticulum | dolichyl phosphate d-mannose + mannosyl-glucosaminyl-acylphosphatidylinositiol (h2) → H+ + dolichyl phosphate(2-) + dimannosyl-glucosaminyl-acylphosphatidylinositol (h3) | endoplasmic reticulum | - | Pigv | -
H3MTer: H3 mannosyltransferase, endoplasmic reticulum | dolichyl phosphate d-mannose + dimannosyl-glucosaminyl-acylphosphatidylinositol (h3) → H+ + dolichyl phosphate(2-) + trimannosyl-glucosaminyl-acylphosphatidylinositol (h4) | endoplasmic reticulum | - | Pigb | -